A KEGG organism pathway
Organism: Aureliella helgolandensis (Prokaryotes > Bacteria > Planctomycetota > Aureliella)
Derived from the reference map by orthology, which does not show that the pathway is active here.

[Reaction sequence 1]
(1) Sulfate => Adenylyl sulfate. ATP + Sulfate <=> Diphosphate + Adenylyl sulfate (R00529, EC 2.7.7.4). Catalysed by bifunctional enzyme CysN/CysC: cysNC (Q31a_05550); sulfate adenylyltransferase subunit 2: cysD (Q31a_05560).
(2) Adenylyl sulfate => 3'-Phosphoadenylyl sulfate. ATP + Adenylyl sulfate <=> ADP + 3'-Phosphoadenylyl sulfate (R00509, EC 2.7.1.25). Catalysed by adenylylsulfate kinase: cysC (Q31a_23890); bifunctional enzyme CysN/CysC: cysNC.
(3) 3'-Phosphoadenylyl sulfate => Sulfite. Thioredoxin + 3'-Phosphoadenylyl sulfate <=> Thioredoxin disulfide + Sulfite + Adenosine 3',5'-bisphosphate (R02021, EC 1.8.4.8). Catalysed by phosphoadenosine phosphosulfate reductase: cysH (Q31a_45590).
(4) Sulfite => Hydrogen sulfide. Hydrogen sulfide + 3 NADP+ + 3 H2O <=> Sulfite + 3 NADPH + 3 H+ (R00858, EC 1.8.1.2). Catalysed by sulfite reductase (NADPH) flavoprotein alpha-component: cysJ (Q31a_61800). Alternatively: Hydrogen sulfide + 6 Oxidized ferredoxin + 3 H2O <=> Sulfite + 6 Reduced ferredoxin + 6 H+ (R00859, EC 1.8.7.1). Catalysed by sulfite reductase (ferredoxin): sir_1 (Q31a_01150), cysI (Q31a_34100).

[Further reactions]
* Thiosulfate => Tetrathionate. 2 Thiosulfate + 2 Ferricytochrome c <=> Tetrathionate + 2 Ferrocytochrome c (R00029, EC 1.8.2.2). Catalysed by thiosulfate dehydrogenase: Q31a_28140.
* Hydrogen sulfide => L-Cysteine. O-Acetyl-L-serine + Hydrogen sulfide <=> L-Cysteine + Acetate (R00897, EC 2.5.1.47). Catalysed by cysteine synthase: cysK1 (Q31a_09680).

The pathway described above: Sulfur cycle - Aureliella helgolandensis
KEGG pathway ahel01320
Class: Pathway map

[Modules complete in this genome]
* Cysteine biosynthesis, serine => cysteine (M00021)
* Assimilatory sulfate reduction, sulfate => H2S (M00176)
